Path2Models BMID000000140590: Pantothenate and CoA biosynthesis
Organism: Methylobacterium extorquens (strain CM4 / NCIMB 13688)
18 reactions and 18 genes.
The model assigns no subsystems; reactions are grouped by the KEGG pathway of their KEGG reaction, so a group may be only a fragment of its pathway. Arrows are two-way because the pipeline did not curate directions.

- H(+) + 2 pyruvate <-> CO(2) + 2-acetyllactate in the intracellular. pyruvate:pyruvate acetaldehydetransferase (decarboxylating) (EC 2.2.1.6, 4.1.3.18), encoded by Mchl_5061 or Mchl_5349 or Mchl_5351.
- H(+) + 2-acetyllactate + NADPH <-> NADP(+) + 2,3-dihydroxy-3-methylbutanoate in the intracellular. 2,3-Dihydroxy-3-methylbutanoate:NADP+ oxidoreductase (isomerizing) (EC 1.1.1.86), encoded by Mchl_0329.
- 2,3-dihydroxy-3-methylbutanoate <-> H2O + 3-methyl-2-oxobutanoate in the intracellular. 2,3-Dihydroxy-3-methylbutanoate hydro-lyase (EC 4.2.1.9), encoded by Mchl_2230 or Mchl_2902.
- 3-methyl-2-oxobutanoate + L-glutamate <-> L-valine zwitterion + 2-oxoglutarate in the intracellular. L-Valine:2-oxoglutarate aminotransferase (EC 2.6.1.42, 2.6.1.6), encoded by Mchl_2810 or Mchl_4274 or Mchl_5063.
- (6R)-5,10-methylenetetrahydrofolate + H2O + 3-methyl-2-oxobutanoate <-> (6S)-5,6,7,8-tetrahydrofolate + 2-dehydropantoate in the intracellular. 5,10-Methylenetetrahydrofolate:3-methyl-2-oxobutanoate hydroxymethyltransferase (EC 2.1.2.11), encoded by Mchl_2108.
- H(+) + NADPH + 2-dehydropantoate <-> NADP(+) + (R)-pantoate in the intracellular. (R)-Pantoate:NADP+ 2-oxidoreductase (EC 1.1.1.169), encoded by Mchl_2416 or Mchl_3162.
- H(+) + diphosphate(3-) + AMP + (R)-pantothenate <-> beta-alanine zwitterion + ATP + (R)-pantoate in the intracellular. (R)-Pantoate:beta-alanine ligase (AMP-forming) (EC 6.3.2.1), encoded by Mchl_2515.
- H2O + (R)-pantothenate <-> beta-alanine zwitterion + (R)-pantoate in the intracellular. Pantothenate amidohydrolase (EC 3.5.1.22), encoded by Mchl_2515.
- H(+) + N-[(R)-4-phosphonatopantothenoyl]-L-cysteinate <-> CO(2) + D-pantetheine 4'-phosphate in the intracellular. N-[(R)-4'-Phosphopantothenoyl]-L-cysteine carboxy-lyase (EC 4.1.1.36), encoded by Mchl_4295.
- H(+) + D-pantetheine 4'-phosphate + ADP <-> pantetheine + ATP in the intracellular. ATP:pantothenate 4'-phosphotransferase (EC 2.7.1.33, 2.7.1.34), encoded by Mchl_2777.
- H(+) + ATP + D-pantetheine 4'-phosphate <-> diphosphate(3-) + 3'-dephospho-CoA(2-) in the intracellular. ATP:pantetheine-4'-phosphate adenylyltransferase (EC 2.7.7.3), encoded by Mchl_5029.
- H(+) + CoA + ADP <-> ATP + 3'-dephospho-CoA(2-) in the intracellular. ATP:dephospho-CoA 3'-phosphotransferase (EC 2.7.1.24), encoded by Mchl_1766.
- H2O + 3'-dephospho-CoA(2-) <-> 2 H(+) + AMP + D-pantetheine 4'-phosphate in the intracellular. Dephospho-CoA nucleotidohydrolase (EC 3.6.1.9), encoded by Mchl_5029.
- H(+) + diphosphate(3-) + AMP + N-[(R)-4-phosphonatopantothenoyl]-L-cysteinate <-> ATP + (R)-4'-phosphopantothenate + L-cysteine zwitterion in the intracellular. (R)-4'-Phosphopantothenate:L-cysteine ligase (EC 6.3.2.5), encoded by Mchl_4295.
- (R)-4'-phosphopantothenate + L-cysteine zwitterion + CTP(3-) <-> H(+) + diphosphate(3-) + CMP + N-[(R)-4-phosphonatopantothenoyl]-L-cysteinate in the intracellular. (R)-4'-Phosphopantothenate:L-cysteine ligase (EC 6.3.2.5), encoded by Mchl_4295.
- H(+) + N-[(R)-4-phosphonatopantothenoyl]-L-cysteinate + ADP <-> ATP + N-[(R)-pantothenoyl]-L-cysteinate in the intracellular. ATP:pantothenate 4'-phosphotransferase (EC 2.7.1.33), encoded by Mchl_2777.
- H(+) + (R)-4'-phosphopantothenate + ADP <-> ATP + (R)-pantothenate in the intracellular. ATP:pantothenate 4'-phosphotransferase (EC 2.7.1.33), encoded by Mchl_2777.
- CoA + apo-[acyl-carrier protein] <-> adenosine 3',5'-bisphosphate + holo-[acyl-carrier protein] in the intracellular. CoA:apo-[acyl-carrier-protein] pantetheinephosphotransferase (EC 2.7.8.-, 2.7.8.7), encoded by Mchl_2547.

Genes: Mchl_2810, Mchl_4274, Mchl_5063, Mchl_2230, Mchl_2902, Mchl_5061, Mchl_5349, Mchl_5351, Mchl_2515, Mchl_1766, Mchl_2547, Mchl_2777, Mchl_4295, Mchl_2416, Mchl_3162, Mchl_2108, Mchl_0329, Mchl_5029